D-Alanine metabolism in Bacillus cereus (strain 03BB102)
Subsystem of Path2Models BMID000000140681, a genome-scale metabolic model of Bacillus cereus (strain 03BB102). It holds 4 reactions and 16 genes.
The model assigns no subsystems; reactions are grouped by the KEGG pathway of their KEGG reaction, so a group may be only a fragment of its pathway. Arrows are two-way because the pipeline did not curate directions.

1. D-alanine:D-alanine ligase (ADP-forming) (MNXR614_i), EC 6.3.2.4
   H(+) + D-alanyl-D-alanine + ADP + phosphate <-> 2 D-alanine zwitterion + ATP  (intracellular)
   Genes: BCA_0282 or BCA_2700 or MetaCyc_GH22_272_MONOMER or MetaCyc_GH22_2656_MONOMER
   KEGG R01150

2. D-Alanine:2-oxoglutarate aminotransferase (MNXR629_i), EC 2.6.1.21
   pyruvate + D-glutamate <-> D-alanine zwitterion + 2-oxoglutarate  (intracellular)
   Genes: BCA_2339 or BCA_5371 or MetaCyc_GH22_2296_MONOMER or MetaCyc_GH22_5297_MONOMER
   KEGG R01148

3. alanine racemase (MNXR626_i), EC 5.1.1.1
   D-alanine zwitterion <-> L-alanine zwitterion  (intracellular)
   Genes: BCA_0289 or BCA_2161 or MetaCyc_GH22_279_MONOMER or MetaCyc_GH22_2118_MONOMER
   KEGG R00401

4. D-Alanine:poly(ribitol phosphate) ligase (AMP-forming) (MNXR6700_i), EC 6.1.1.13
   H(+) + diphosphate(3-) + AMP + O-D-alanyl-poly(ribitol phosphate) <-> D-alanine zwitterion + poly(ribitol phosphate) + ATP  (intracellular)
   Genes: BCA_1424 or BCA_1426 or MetaCyc_GH22_1390_MONOMER or MetaCyc_GH22_1392_MONOMER
   KEGG R02718

Genes: BCA_0282, BCA_2700, MetaCyc_GH22_272_MONOMER, MetaCyc_GH22_2656_MONOMER, BCA_2339, BCA_5371, MetaCyc_GH22_2296_MONOMER, MetaCyc_GH22_5297_MONOMER, BCA_0289, BCA_2161, MetaCyc_GH22_279_MONOMER, MetaCyc_GH22_2118_MONOMER, BCA_1424, BCA_1426, MetaCyc_GH22_1390_MONOMER, MetaCyc_GH22_1392_MONOMER